Folate biosynthesis in an organism or community that the file does not name
Subsystem of S75_minglc_871_04-11-2021 (andreas-wagner-uzh/community-assembly-2022), a genome-scale metabolic model of an organism or community that the file does not name. It holds 6 reactions.
The model file names no subsystems; reactions are grouped by the subsystem or pathway that their identifiers have in BiGG, VMH, KEGG or MetaCyc, so a group may be only a fragment of its pathway.

1. GTP 7,8-8,9-dihydrolase (R05048)
   2,5-Diaminopyrimidine nucleoside triphosphate -> 2,5-Diamino-6-(5'-triphosphoryl-3',4'-trihydroxy-2'-oxopentyl)- amino-4-oxopyrimidine  (cytosol)

2. 2-Amino-4-hydroxy-6-(erythro-1,2,3-trihydroxypropyl) (R04620)
   3 H2O + ahdt -> 3 Phosphate + dhnpt  (cytosol)

3. 2-Amino-4-hydroxy-6-(D-erythro-1,2,3-trihydroxypropyl)-7,8- (R03504)
   dhnpt -> gcald + 6-hydroxymethyl dihydropterin  (cytosol)

4. 2-Amino-4-hydroxy-6-hydroxymethyl-7,8-dihydropteridine:4- (R03066)
   4abz + 6-hydroxymethyl dihydropterin -> H2O + dhpt  (cytosol)

5. Tetrahydrobiopterin:NADP+ oxidoreductase (R01813)
   NADPH + H+ + 6-Lactoyl-5,6,7,8-tetrahydropterin -> NADP + Tetrahydrobiopterin  (cytosol)

6. NADPH:6,7-dihydropteridine oxidoreductase (R01794)
   NADPH + H+ + Dihydrobiopterin <-> NADP + Tetrahydrobiopterin  (cytosol)